Pathway: Metabolic pathways - Billgrantia antri (part 4 of 10)
KEGG pathway hsv01100
Organism: Billgrantia antri (Prokaryotes > Bacteria > other Gammaproteobacteria > Billgrantia)
Derived from the reference map by orthology, which does not show that the pathway is active here.

Galactonate degradation, De Ley-Doudoroff pathway, galactonate => glycerate-3P (module M00552, complete in this genome):
1) D-Galactonate <=> 2-Dehydro-3-deoxy-D-galactonate. D-Galactonate <=> 2-Dehydro-3-deoxy-D-galactonate + H2O (R03033, EC 4.2.1.6). Catalysed by galactonate dehydratase: dgoD (HNO53_16095).
2) 2-Dehydro-3-deoxy-D-galactonate <=> 2-Dehydro-3-deoxy-6-phospho-D-galactonate. ATP + 2-Dehydro-3-deoxy-D-galactonate <=> ADP + 2-Dehydro-3-deoxy-6-phospho-D-galactonate (R03387, EC 2.7.1.58). Catalysed by 2-dehydro-3-deoxygalactonokinase: HNO53_16090.
3) 2-Dehydro-3-deoxy-6-phospho-D-galactonate <=> D-Glyceraldehyde 3-phosphate. 2-Dehydro-3-deoxy-6-phospho-D-galactonate <=> Pyruvate + D-Glyceraldehyde 3-phosphate (R01064, EC 4.1.2.21). Catalysed by 2-dehydro-3-deoxyphosphogalactonate aldolase: HNO53_16085.
4) D-Glyceraldehyde 3-phosphate <=> 3-Phospho-D-glyceroyl phosphate. Reaction R01061 (HNO53_13380, gap), as in step 6 of module M00001.
5) 3-Phospho-D-glyceroyl phosphate <=> 3-Phospho-D-glycerate. Reaction R01512 (HNO53_01755), as in step 7 of module M00001.

Molybdenum cofactor biosynthesis, GTP => molybdenum cofactor (module M00880, complete in this genome):
1) GTP <=> (8S)-3',8-Cyclo-7,8-dihydroguanosine 5'-triphosphate. GTP + S-Adenosyl-L-methionine + Reduced acceptor <=> (8S)-3',8-Cyclo-7,8-dihydroguanosine 5'-triphosphate + 5'-Deoxyadenosine + L-Methionine + Acceptor (R09394, EC 4.1.99.22). Catalysed by GTP 3',8-cyclase: moaA (HNO53_01130), moaA (HNO53_11395).
2) (8S)-3',8-Cyclo-7,8-dihydroguanosine 5'-triphosphate <=> Precursor Z. (8S)-3',8-Cyclo-7,8-dihydroguanosine 5'-triphosphate + H2O <=> Precursor Z + Diphosphate (R11372, EC 4.6.1.17). Catalysed by cyclic pyranopterin monophosphate synthase: moaC (HNO53_11405).
3) Precursor Z <=> Molybdopterin. Precursor Z + 2 Thiocarboxy-[sulfur-carrier protein] <=> Molybdopterin + 2 Sulfur-carrier protein (R09395, EC 2.8.1.12). Catalysed by molybdopterin synthase catalytic subunit: moaE (HNO53_11400).
4) Molybdopterin <=> Adenylated molybdopterin. ATP + Molybdopterin <=> Diphosphate + Adenylated molybdopterin (R09726, EC 2.7.7.75). Catalysed by molybdopterin adenylyltransferase: moaB (HNO53_01110), moaB (HNO53_10335).
5) Adenylated molybdopterin <=> Molybdoenzyme molybdenum cofactor. Adenylated molybdopterin + Molybdate <=> Molybdoenzyme molybdenum cofactor + AMP + H2O (R09735, EC 2.10.1.1). Catalysed by molybdopterin molybdotransferase: HNO53_01115, HNO53_10340.

Adenine ribonucleotide biosynthesis, IMP => ADP,ATP (module M00049, complete in this genome):
1) IMP <=> N6-(1,2-Dicarboxyethyl)-AMP. GTP + IMP + L-Aspartate <=> GDP + Orthophosphate + N6-(1,2-Dicarboxyethyl)-AMP (R01135, EC 6.3.4.4). Catalysed by adenylosuccinate synthase: HNO53_15230.
2) N6-(1,2-Dicarboxyethyl)-AMP <=> AMP. N6-(1,2-Dicarboxyethyl)-AMP <=> Fumarate + AMP (R01083, EC 4.3.2.2). Catalysed by adenylosuccinate lyase: purB.
3) AMP <=> ADP. ATP + AMP <=> 2 ADP (R00127, EC 2.7.4.3). Catalysed by adenylate kinase: adk (HNO53_04270).
4) ADP <=> ATP. ATP + NDP <=> ADP + Nucleoside triphosphate (R00331, EC 2.7.4.6). Catalysed by nucleoside-diphosphate kinase: ndk.

CMP-KDO biosynthesis, ribulose-5P => CMP-KDO (module M00063, complete in this genome):
1) D-Ribulose 5-phosphate <=> D-Arabinose 5-phosphate. D-Arabinose 5-phosphate <=> D-Ribulose 5-phosphate (R01530, EC 5.3.1.13). Catalysed by arabinose-5-phosphate isomerase: HNO53_13865.
2) D-Arabinose 5-phosphate <=> 3-Deoxy-D-manno-octulosonate 8-phosphate. 3-Deoxy-D-manno-octulosonate 8-phosphate + Orthophosphate <=> Phosphoenolpyruvate + D-Arabinose 5-phosphate + H2O (R03254, EC 2.5.1.55). Catalysed by 2-dehydro-3-deoxyphosphooctonate aldolase (KDO 8-P synthase): kdsA (HNO53_02685).
3) 3-Deoxy-D-manno-octulosonate 8-phosphate <=> 3-Deoxy-D-manno-octulosonate. 3-Deoxy-D-manno-octulosonate 8-phosphate + H2O <=> 3-Deoxy-D-manno-octulosonate + Orthophosphate (R03350, EC 3.1.3.45). Catalysed by 3-deoxy-D-manno-octulosonate 8-phosphate phosphatase (KDO 8-P phosphatase): HNO53_13870.
4) 3-Deoxy-D-manno-octulosonate <=> CMP-3-deoxy-D-manno-octulosonate. CTP + 3-Deoxy-D-manno-octulosonate <=> Diphosphate + CMP-3-deoxy-D-manno-octulosonate (R03351, EC 2.7.7.38). Catalysed by 3-deoxy-manno-octulosonate cytidylyltransferase (CMP-KDO synthetase): kdsB (HNO53_08215).

Histidine degradation, histidine => N-formiminoglutamate => glutamate (module M00045, complete in this genome):
1) L-Histidine <=> Urocanate. L-Histidine <=> Urocanate + Ammonia (R01168, EC 4.3.1.3). Catalysed by histidine ammonia-lyase: hutH (HNO53_10970).
2) Urocanate <=> 4-Imidazolone-5-propanoate. 4-Imidazolone-5-propanoate <=> Urocanate + H2O (R02914, EC 4.2.1.49). Catalysed by urocanate hydratase: hutU (HNO53_10965).
3) 4-Imidazolone-5-propanoate <=> N-Formimino-L-glutamate. 4-Imidazolone-5-propanoate + H2O <=> N-Formimino-L-glutamate (R02288, EC 3.5.2.7). Catalysed by imidazolonepropionase: HNO53_10955.
4) N-Formimino-L-glutamate <=> N-Formyl-L-glutamate. Reaction R02286. No gene is listed for this step.
5) N-Formyl-L-glutamate <=> L-Glutamate. Reaction R00525. No gene is listed for this step.
- Alternative to steps 4-5: N-Formimino-L-glutamate <=> L-Glutamate. N-Formimino-L-glutamate + H2O <=> L-Glutamate + Formamide (R02285, EC 3.5.3.8). Catalysed by formiminoglutamase: HNO53_10960.

Entner-Doudoroff pathway, glucose-6P => glyceraldehyde-3P + pyruvate (module M00008, complete in this genome):
1) beta-D-Glucose 6-phosphate <=> D-Glucono-1,5-lactone 6-phosphate. beta-D-Glucose 6-phosphate + NADP+ <=> D-Glucono-1,5-lactone 6-phosphate + NADPH + H+ (R02736, EC 1.1.1.363, 1.1.1.49). Catalysed by glucose-6-phosphate 1-dehydrogenase: zwf (HNO53_16075).
2) D-Glucono-1,5-lactone 6-phosphate <=> 6-Phospho-D-gluconate. D-Glucono-1,5-lactone 6-phosphate + H2O <=> 6-Phospho-D-gluconate (R02035, EC 3.1.1.31). Catalysed by 6-phosphogluconolactonase: pgl (HNO53_16070).
3) 6-Phospho-D-gluconate <=> 2-Dehydro-3-deoxy-6-phospho-D-gluconate. 6-Phospho-D-gluconate <=> 2-Dehydro-3-deoxy-6-phospho-D-gluconate + H2O (R02036, EC 4.2.1.12). Catalysed by phosphogluconate dehydratase: HNO53_16020.
4) 2-Dehydro-3-deoxy-6-phospho-D-gluconate <=> D-Glyceraldehyde 3-phosphate + Pyruvate (R05605, EC 4.1.2.14). Catalysed by 2-dehydro-3-deoxyphosphogluconate aldolase / (4S)-4-hydroxy-2-oxoglutarate aldolase: HNO53_16065.

Dissimilatory nitrate reduction, nitrate => ammonia (module M00530, complete in this genome):
1) Nitrate <=> Nitrite. Reaction R00798 (HNO53_01085, narH, HNO53_06190, narI, napA, HNO53_19445), as in step 1 of module M00529. Alternatively: Nitrate + Hydroquinone <=> Nitrite + Quinone + H2O (R09497, EC 1.7.5.1). Catalysed by nitrate reductase / nitrite oxidoreductase, alpha subunit: HNO53_01085; nitrate reductase / nitrite oxidoreductase, beta subunit: narH; nitrate reductase gamma subunit: narI. Alternatively: Reaction R03071 (napA), as in the alternative to step 1 of module M00529.
2) Nitrite <=> Ammonia. Ammonia + 3 NAD+ + 2 H2O <=> Nitrite + 3 NADH + 3 H+ (R00787, EC 1.7.1.15, 1.7.1.4). Catalysed by nitrite reductase (NADH) large subunit: nirB (HNO53_06170); nitrite reductase (NADH) small subunit: nirD (HNO53_06165); nitrite reductase [NAD(P)H] large subunit: HNO53_06175.

Catechol ortho-cleavage, catechol => 3-oxoadipate (module M00568, complete in this genome):
1) Catechol <=> cis,cis-Muconate. Catechol + Oxygen <=> cis,cis-Muconate (R00817, EC 1.13.11.1). Catalysed by catechol 1,2-dioxygenase: catA (HNO53_19095).
2) cis,cis-Muconate <=> (S)-5-Oxo-2,5-dihydrofuran-2-acetate (R06989, EC 5.5.1.1). Catalysed by muconate cycloisomerase: HNO53_19105.
3) (S)-5-Oxo-2,5-dihydrofuran-2-acetate <=> 2-Oxo-2,3-dihydrofuran-5-acetate (R06990, EC 5.3.3.4). Catalysed by muconolactone D-isomerase: catC (HNO53_19100).
4) 2-Oxo-2,3-dihydrofuran-5-acetate <=> 3-Oxoadipate. 2-Oxo-2,3-dihydrofuran-5-acetate + H2O <=> 3-Oxoadipate (R02991, EC 3.1.1.24). Catalysed by 3-oxoadipate enol-lactonase: HNO53_09020; 3-oxoadipate enol-lactonase / 4-carboxymuconolactone decarboxylase: HNO53_19400.

Leucine biosynthesis, 2-oxoisovalerate => 2-oxoisocaproate (module M00432, complete in this genome):
1) 3-Methyl-2-oxobutanoic acid + Acetyl-CoA <=> alpha-Isopropylmalate. alpha-Isopropylmalate + CoA <=> Acetyl-CoA + 3-Methyl-2-oxobutanoic acid + H2O (R01213, EC 2.3.3.13). Catalysed by 2-isopropylmalate synthase: leuA (HNO53_15330).
2) alpha-Isopropylmalate => (2R,3S)-3-Isopropylmalate. alpha-Isopropylmalate <=> 2-Isopropylmaleate + H2O (R03968, EC 4.2.1.33). Catalysed by 3-isopropylmalate/(R)-2-methylmalate dehydratase large subunit: leuC (HNO53_13265); 3-isopropylmalate/(R)-2-methylmalate dehydratase small subunit: leuD (HNO53_13260). Then: (2R,3S)-3-Isopropylmalate <=> 2-Isopropylmaleate + H2O (R04001, EC 4.2.1.33). Catalysed by 3-isopropylmalate/(R)-2-methylmalate dehydratase large subunit: leuC; 3-isopropylmalate/(R)-2-methylmalate dehydratase small subunit: leuD.
3) (2R,3S)-3-Isopropylmalate <=> 4-Methyl-2-oxopentanoate. (2R,3S)-3-Isopropylmalate + NAD+ <=> (2S)-2-Isopropyl-3-oxosuccinate + NADH + H+ (R04426, EC 1.1.1.85). Catalysed by 3-isopropylmalate dehydrogenase: leuB (HNO53_13255). Then: 4-Methyl-2-oxopentanoate + CO2 <=> (2S)-2-Isopropyl-3-oxosuccinate (R01652). Non-enzymatic.

Fatty acid biosynthesis, initiation (module M00082, complete in this genome):
1) Acetyl-CoA <=> Malonyl-CoA. ATP + Acetyl-CoA + HCO3- <=> ADP + Orthophosphate + Malonyl-CoA (R00742, EC 6.4.1.2). Catalysed by acetyl-CoA carboxylase, biotin carboxylase subunit: accC (HNO53_13560); acetyl-CoA carboxylase carboxyl transferase subunit alpha: accA (HNO53_02475); acetyl-CoA carboxylase carboxyl transferase subunit beta: HNO53_13220; acetyl-CoA carboxylase biotin carboxyl carrier protein: HNO53_13555.
2) Malonyl-CoA <=> Malonyl-[acyl-carrier protein]. Malonyl-CoA + Acyl-carrier protein <=> CoA + Malonyl-[acyl-carrier protein] (R01626, EC 2.3.1.39). Catalysed by [acyl-carrier-protein] S-malonyltransferase: fabD (HNO53_08270).
3) From the substrate of step 1: Acetyl-CoA <=> Acetyl-[acyl-carrier protein]. Reaction R01624. No gene is listed for this step.
4) Acetyl-[acyl-carrier protein] + Malonyl-[acyl-carrier protein] <=> Acetoacetyl-[acp]. Reaction R04355 (fabB, fabF), as in step 1 of module M00083.
- Alternative to steps 3-4: Acetyl-CoA + Malonyl-[acyl-carrier protein] <=> Acetoacetyl-[acp]. Acetyl-CoA + Malonyl-[acyl-carrier protein] <=> Acetoacetyl-[acp] + CoA + CO2 (R10707, EC 2.3.1.180). Catalysed by 3-oxoacyl-[acyl-carrier-protein] synthase III: HNO53_00565; acetoacetyl-[acyl-carrier protein] synthase: HNO53_19505.

Lipoic acid biosynthesis, plants and bacteria, octanoyl-ACP => dihydrolipoyl-E2/H (module M00881, complete in this genome):
1) Octanoyl-[acp] <=> [Lipoyl-carrier protein E2]-N6-octanoyl-L-lysine. Octanoyl-[acp] + Lipoyl-carrier protein E2 <=> [Lipoyl-carrier protein E2]-N6-octanoyl-L-lysine + Acyl-carrier protein (R12427, EC 2.3.1.181). Catalysed by lipoyl(octanoyl) transferase: lipB (HNO53_13450).
2) [Lipoyl-carrier protein E2]-N6-octanoyl-L-lysine <=> Enzyme N6-(dihydrolipoyl)lysine. [Lipoyl-carrier protein E2]-N6-octanoyl-L-lysine + [Fe-S] cluster scaffold protein carrying a [4Fe-4S]2+ cluster + 2 S-Adenosyl-L-methionine + 2 Reduced [2Fe-2S] ferredoxin + 8 H+ <=> Enzyme N6-(dihydrolipoyl)lysine + [Fe-S] cluster scaffold protein + 2 Hydrogen sulfide + 4 Fe2+ + 2 L-Methionine + 2 5'-Deoxyadenosine + 2 Oxidized [2Fe-2S] ferredoxin (R12423, EC 2.8.1.8). Catalysed by lipoyl synthase: lipA (HNO53_13445).
3) From the substrate of step 1: Octanoyl-[acp] <=> [Glycine cleavage system H]-N6-octanoyl-L-lysine. Octanoyl-[acp] + Glycine cleavage system H <=> [Glycine cleavage system H]-N6-octanoyl-L-lysine + Acyl-carrier protein (R12428, EC 2.3.1.181). Catalysed by lipoyl(octanoyl) transferase: lipB.
4) [Glycine cleavage system H]-N6-octanoyl-L-lysine <=> Dihydrolipoylprotein. [Glycine cleavage system H]-N6-octanoyl-L-lysine + [Fe-S] cluster scaffold protein carrying a [4Fe-4S]2+ cluster + 2 S-Adenosyl-L-methionine + 2 Reduced [2Fe-2S] ferredoxin + 8 H+ <=> Dihydrolipoylprotein + [Fe-S] cluster scaffold protein + 2 Hydrogen sulfide + 4 Fe2+ + 2 L-Methionine + 2 5'-Deoxyadenosine + 2 Oxidized [2Fe-2S] ferredoxin (R12424, EC 2.8.1.8). Catalysed by lipoyl synthase: lipA.

Guanine ribonucleotide degradation, GMP => Urate (module M00959, complete in this genome):
1) GMP <=> Guanosine. GMP + H2O <=> Guanosine + Orthophosphate (R01227, EC 3.1.3.5, 3.1.3.-). Catalysed by 5'-nucleotidase: HNO53_17280; 5'/3'-nucleotidase: surE; GMP/IMP 5'-nucleotidase: yrfG.
2) Guanosine <=> Guanine. Guanosine + Orthophosphate <=> Guanine + alpha-D-Ribose 1-phosphate (R02147, EC 2.4.2.1). Catalysed by purine-nucleoside phosphorylase: deoD; purine-nucleoside/S-methyl-5'-thioadenosine phosphorylase / adenosine deaminase: pgeF.
3) Guanine <=> Xanthine. Guanine + H2O <=> Xanthine + Ammonia (R01676, EC 3.5.4.3). Catalysed by guanine deaminase: guaD (HNO53_11035).
4) Xanthine <=> Urate. Reaction R02103 (xdhA, xdhB), as in step 7 of module M00958.

Ectoine degradation, ectoine => aspartate (module M00919, complete in this genome):
1) Ectoine <=> N(alpha)-Acetyl-L-2,4-diaminobutyrate. Ectoine + H2O <=> N(alpha)-Acetyl-L-2,4-diaminobutyrate (R09800, EC 3.5.4.44). Catalysed by ectoine hydrolase: doeA (HNO53_16355).
2) N(alpha)-Acetyl-L-2,4-diaminobutyrate <=> L-2,4-Diaminobutanoate. N(alpha)-Acetyl-L-2,4-diaminobutyrate + H2O <=> L-2,4-Diaminobutanoate + Acetate (R09801, EC 3.5.1.125). Catalysed by N2-acetyl-L-2,4-diaminobutanoate deacetylase: doeB (HNO53_16350).
3) L-2,4-Diaminobutanoate <=> L-Aspartate 4-semialdehyde. Reaction R06977 (ectB, HNO53_16285), as in step 3 of module M00033.
4) L-Aspartate 4-semialdehyde <=> L-Aspartate. L-Aspartate 4-semialdehyde + NAD+ + H2O <=> L-Aspartate + NADH + H+ (R09805, EC 1.2.1.-). Catalysed by aspartate-semialdehyde dehydrogenase: HNO53_16290.

Zeaxanthin biosynthesis, lycopene => beta-carotene => zeaxanthin (module M01045, complete in this genome):
1) Lycopene <=> gamma-Carotene (R05341, EC 5.5.1.19). Catalysed by lycopene beta-cyclase: crtY (HNO53_17305).
2) gamma-Carotene <=> beta-Carotene (R03824, EC 5.5.1.19). Catalysed by lycopene beta-cyclase: crtY.
3) beta-Carotene => beta-Cryptoxanthin. beta-Carotene + 2 Reduced ferredoxin + H+ + Oxygen <=> beta-Cryptoxanthin + 2 Oxidized ferredoxin + H2O (R07558, EC 1.14.15.24). Catalysed by beta-carotene 3-hydroxylase: HNO53_17320.
4) beta-Cryptoxanthin => Zeaxanthin. beta-Cryptoxanthin + 2 Reduced ferredoxin + H+ + Oxygen <=> Zeaxanthin + 2 Oxidized ferredoxin + H2O (R07559, EC 1.14.15.24). Catalysed by beta-carotene 3-hydroxylase: HNO53_17320.

Serine biosynthesis, glycerate-3P => serine (module M00020, complete in this genome):
1) 3-Phospho-D-glycerate <=> 3-Phosphonooxypyruvate. 3-Phospho-D-glycerate + NAD+ <=> 3-Phosphonooxypyruvate + NADH + H+ (R01513, EC 1.1.1.95). Catalysed by D-3-phosphoglycerate dehydrogenase / 2-oxoglutarate reductase: serA (HNO53_00420).
2) 3-Phosphonooxypyruvate <=> O-Phospho-L-serine. O-Phospho-L-serine + 2-Oxoglutarate <=> 3-Phosphonooxypyruvate + L-Glutamate (R04173, EC 2.6.1.52). Catalysed by phosphoserine aminotransferase: serC.
3) O-Phospho-L-serine <=> L-Serine. O-Phospho-L-serine + H2O <=> L-Serine + Orthophosphate (R00582, EC 3.1.3.3). Catalysed by phosphoserine phosphatase: serB (HNO53_15360).

C10-C20 isoprenoid biosynthesis, bacteria (module M00364, complete in this genome):
1) Dimethylallyl diphosphate + Isopentenyl diphosphate <=> Geranyl diphosphate. Dimethylallyl diphosphate + Isopentenyl diphosphate <=> Diphosphate + Geranyl diphosphate (R01658, EC 2.5.1.1). Catalysed by geranylgeranyl diphosphate synthase, type II: HNO53_00430, HNO53_17290.
2) Geranyl diphosphate + Isopentenyl diphosphate <=> trans,trans-Farnesyl diphosphate. Geranyl diphosphate + Isopentenyl diphosphate <=> Diphosphate + trans,trans-Farnesyl diphosphate (R02003, EC 2.5.1.10). Catalysed by geranylgeranyl diphosphate synthase, type II: HNO53_00430, HNO53_17290.
3) trans,trans-Farnesyl diphosphate + Isopentenyl diphosphate <=> Geranylgeranyl diphosphate. trans,trans-Farnesyl diphosphate + Isopentenyl diphosphate <=> Diphosphate + Geranylgeranyl diphosphate (R02061, EC 2.5.1.29). Catalysed by geranylgeranyl diphosphate synthase, type II: HNO53_00430, HNO53_17290.

Proline biosynthesis, glutamate => proline (module M00015, complete in this genome):
1) L-Glutamate <=> L-Glutamyl 5-phosphate. ATP + L-Glutamate <=> ADP + L-Glutamyl 5-phosphate (R00239, EC 2.7.2.11). Catalysed by glutamate 5-kinase: HNO53_18395.
2) L-Glutamyl 5-phosphate <=> L-Glutamate 5-semialdehyde. L-Glutamate 5-semialdehyde + Orthophosphate + NADP+ <=> L-Glutamyl 5-phosphate + NADPH + H+ (R03313, EC 1.2.1.41). Catalysed by glutamate-5-semialdehyde dehydrogenase: HNO53_13500.
3) L-Glutamate 5-semialdehyde <=> (S)-1-Pyrroline-5-carboxylate. L-Glutamate 5-semialdehyde <=> (S)-1-Pyrroline-5-carboxylate + H2O (R03314). Non-enzymatic.
4) (S)-1-Pyrroline-5-carboxylate <=> L-Proline. L-Proline + NADP+ <=> (S)-1-Pyrroline-5-carboxylate + NADPH + H+ (R01251, EC 1.5.1.2). Catalysed by pyrroline-5-carboxylate reductase: HNO53_19840.

UDP-Glc biosynthesis, Glc => UDP-Glc (module M00549, complete in this genome):
1) alpha-D-Glucose <=> alpha-D-Glucose 6-phosphate. Reaction R01786 (glk), as in step 1 of module M00001.
2) alpha-D-Glucose 6-phosphate <=> D-Glucose 1-phosphate. D-Glucose 1-phosphate <=> alpha-D-Glucose 6-phosphate (R00959, EC 5.4.2.2). Catalysed by phosphomannomutase / phosphoglucomutase: HNO53_02265, HNO53_09300.
3) D-Glucose 1-phosphate <=> UDP-glucose. UTP + D-Glucose 1-phosphate <=> Diphosphate + UDP-glucose (R00289, EC 2.7.7.9). Catalysed by UTP--glucose-1-phosphate uridylyltransferase: galU (HNO53_10110).

Betaine biosynthesis, choline => betaine (module M00555, complete in this genome):
1) Choline <=> Betaine aldehyde. Choline + Acceptor <=> Betaine aldehyde + Reduced acceptor (R01025, EC 1.1.99.1). Catalysed by choline dehydrogenase: betA (HNO53_14200).
2) Betaine aldehyde <=> Betaine. Betaine aldehyde + NAD+ + H2O <=> Betaine + NADH + 2 H+ (R02565, EC 1.2.1.8). Catalysed by betaine-aldehyde dehydrogenase: HNO53_05675, HNO53_10880, betB (HNO53_14195). Alternatively: Betaine aldehyde + NADP+ + H2O <=> Betaine + NADPH + 2 H+ (R02566, EC 1.2.1.8). Catalysed by betaine-aldehyde dehydrogenase: HNO53_05675, HNO53_10880, betB.

Phosphatidylethanolamine (PE) biosynthesis, PA => PS => PE (module M00093, complete in this genome):
1) Phosphatidate <=> CDP-diacylglycerol. CTP + Phosphatidate <=> Diphosphate + CDP-diacylglycerol (R01799, EC 2.7.7.41). Catalysed by phosphatidate cytidylyltransferase: HNO53_02420.
2) CDP-diacylglycerol <=> Phosphatidylserine. CDP-diacylglycerol + L-Serine <=> CMP + Phosphatidylserine (R01800, EC 2.7.8.8). Catalysed by CDP-diacylglycerol---serine O-phosphatidyltransferase: pssA (HNO53_18780).
3) Phosphatidylserine <=> Phosphatidylethanolamine. Phosphatidylserine <=> Phosphatidylethanolamine + CO2 (R02055, EC 4.1.1.65). Catalysed by phosphatidylserine decarboxylase: psd (HNO53_15305).

Arginine biosynthesis, ornithine => arginine (module M00844, complete in this genome):
1) Carbamoyl phosphate + L-Ornithine <=> L-Citrulline. Carbamoyl phosphate + L-Ornithine <=> Orthophosphate + L-Citrulline (R01398, EC 2.1.3.3). Catalysed by ornithine carbamoyltransferase: argF (HNO53_12415).
2) L-Citrulline + L-Aspartate <=> N-(L-Arginino)succinate. ATP + L-Citrulline + L-Aspartate <=> AMP + Diphosphate + N-(L-Arginino)succinate (R01954, EC 6.3.4.5). Catalysed by argininosuccinate synthase: HNO53_12395.
3) N-(L-Arginino)succinate <=> L-Arginine + Fumarate. N-(L-Arginino)succinate <=> Fumarate + L-Arginine (R01086, EC 4.3.2.1). Catalysed by argininosuccinate lyase: argH (HNO53_20200).

GDP-Man biosynthesis, Fru-6P => GDP-Man (module M01000, complete in this genome):
1) D-Fructose 6-phosphate <=> D-Mannose 6-phosphate. D-Mannose 6-phosphate <=> D-Fructose 6-phosphate (R00772, EC 5.3.1.8). Catalysed by mannose-1-phosphate guanylyltransferase / mannose-6-phosphate isomerase: HNO53_09295.
2) D-Mannose 6-phosphate <=> D-Mannose 1-phosphate (R01818, EC 5.4.2.8). Catalysed by phosphomannomutase / phosphoglucomutase: HNO53_02265, HNO53_09300.
3) D-Mannose 1-phosphate <=> GDP-mannose. GTP + D-Mannose 1-phosphate <=> Diphosphate + GDP-mannose (R00885, EC 2.7.7.13). Catalysed by mannose-1-phosphate guanylyltransferase / mannose-6-phosphate isomerase: HNO53_09295.

GDP-6-deoxy-Tal biosynthesis, GDP-Man => GDP-6-deoxy-Tal (module M01019, complete in this genome):
1) GDP-mannose <=> GDP-4-dehydro-6-deoxy-D-mannose. GDP-mannose <=> GDP-4-dehydro-6-deoxy-D-mannose + H2O (R00888, EC 4.2.1.47). Catalysed by GDPmannose 4,6-dehydratase: gmd (HNO53_09350).
2) GDP-4-dehydro-6-deoxy-D-mannose <=> GDP-6-deoxy-D-talose. GDP-6-deoxy-D-talose + NAD+ <=> GDP-4-dehydro-6-deoxy-D-mannose + NADH + H+ (R03396, EC 1.1.1.135). Catalysed by GDP-6-deoxy-D-talose 4-dehydrogenase: HNO53_09355. Alternatively: GDP-6-deoxy-D-talose + NADP+ <=> GDP-4-dehydro-6-deoxy-D-mannose + NADPH + H+ (R03398, EC 1.1.1.135). Catalysed by GDP-6-deoxy-D-talose 4-dehydrogenase: HNO53_09355.

Cysteine biosynthesis, serine => cysteine (module M00021, complete in this genome):
1) L-Serine <=> O-Acetyl-L-serine. L-Serine + Acetyl-CoA <=> O-Acetyl-L-serine + CoA (R00586, EC 2.3.1.30). Catalysed by serine O-acetyltransferase: cysE (HNO53_17960).
2) O-Acetyl-L-serine + Hydrogen sulfide <=> L-Cysteine. O-Acetyl-L-serine + Hydrogen sulfide <=> L-Cysteine + Acetate (R00897, EC 2.5.1.47). Catalysed by cysteine synthase: cysK (HNO53_12015).

Glutathione biosynthesis, glutamate => glutathione (module M00118, complete in this genome):
1) L-Glutamate <=> gamma-L-Glutamyl-L-cysteine. ATP + L-Glutamate + L-Cysteine <=> ADP + Orthophosphate + gamma-L-Glutamyl-L-cysteine (R00894, EC 6.3.2.2). Catalysed by glutamate---cysteine ligase: HNO53_15685.
2) gamma-L-Glutamyl-L-cysteine <=> Glutathione. ATP + gamma-L-Glutamyl-L-cysteine + Glycine <=> ADP + Orthophosphate + Glutathione (R00497, EC 6.3.2.3). Catalysed by glutathione synthase: gshB (HNO53_00220).

Phosphate acetyltransferase-acetate kinase pathway, acetyl-CoA => acetate (module M00579, complete in this genome):
1) Acetyl-CoA <=> Acetyl phosphate. Acetyl-CoA + Orthophosphate <=> CoA + Acetyl phosphate (R00230, EC 2.3.1.8). Catalysed by phosphate acetyltransferase: HNO53_08900; phosphate acetyltransferase: pta (HNO53_06675).
2) Acetyl phosphate <=> Acetate. ATP + Acetate <=> ADP + Acetyl phosphate (R00315, EC 2.7.2.1). Catalysed by acetate kinase: HNO53_06680, HNO53_08905.

Proline degradation, proline => glutamate (module M00970, complete in this genome):
1) L-Proline <=> (S)-1-Pyrroline-5-carboxylate. L-Proline + Quinone <=> (S)-1-Pyrroline-5-carboxylate + Hydroquinone (R01253, EC 1.5.5.2). Catalysed by RHH-type transcriptional regulator, proline utilization regulon repressor / proline dehydrogenase / delta 1-pyrroline-5-carboxylate dehydrogenase: putA (HNO53_01195), putA (HNO53_14520).
2) (S)-1-Pyrroline-5-carboxylate <=> L-Glutamate 5-semialdehyde. L-Glutamate 5-semialdehyde <=> (S)-1-Pyrroline-5-carboxylate + H2O (R03314). Non-enzymatic.
3) L-Glutamate 5-semialdehyde <=> L-Glutamate. L-Glutamate 5-semialdehyde + NADP+ + H2O <=> L-Glutamate + NADPH + H+ (R13148, EC 1.2.1.88). Catalysed by RHH-type transcriptional regulator, proline utilization regulon repressor / proline dehydrogenase / delta 1-pyrroline-5-carboxylate dehydrogenase: putA.

UDP-GlcA/GalA biosynthesis, UDP-Glc => UDP-GlcA => UDP-GalA (module M00999, complete in this genome):
1) UDP-glucose <=> UDP-glucuronate. UDP-glucose + H2O + 2 NAD+ <=> UDP-glucuronate + 2 NADH + 2 H+ (R00286, EC 1.1.1.22). Catalysed by UDPglucose 6-dehydrogenase: HNO53_09290, HNO53_10115, HNO53_15190.
2) UDP-glucuronate <=> UDP-D-galacturonate (R01385, EC 5.1.3.6). Catalysed by UDP-glucuronate 4-epimerase: HNO53_09270.

Cobalamin biosynthesis, anaerobic, uroporphyrinogen III => sirohydrochlorin => cobyrinate a,c-diamide (module M00924, partly present):
1) Uroporphyrinogen III <=> Precorrin 2. Reaction R03194 (cobA, HNO53_20185), as in step 6 of module M00846.
2) Precorrin 2 <=> Sirohydrochlorin. Reaction R03947 (cobA), as in step 7 of module M00846.
3) Sirohydrochlorin <=> Cobalt-sirohydrochlorin. Sirohydrochlorin + Cobalt ion <=> Cobalt-sirohydrochlorin + 2 H+ (R05807, EC 4.99.1.3). Catalysed by sirohydrochlorin cobaltochelatase: HNO53_18470.
4) Cobalt-sirohydrochlorin <=> Cobalt-factor III. Cobalt-sirohydrochlorin + S-Adenosyl-L-methionine <=> Cobalt-factor III + S-Adenosyl-L-homocysteine (R05808, EC 2.1.1.151). Catalysed by precorrin-2/cobalt-factor-2 C20-methyltransferase: cobI (HNO53_14305).
5) Cobalt-factor III <=> Cobalt-precorrin 4. S-Adenosyl-L-methionine + Cobalt-factor III + Reduced acceptor <=> S-Adenosyl-L-homocysteine + Cobalt-precorrin 4 + Acceptor (R11580, EC 2.1.1.272). Catalysed by precorrin-3B C17-methyltransferase / cobalt-factor III methyltransferase: cobJ (HNO53_14300).
6) Cobalt-precorrin 4 <=> Cobalt-precorrin 5A. Cobalt-precorrin 4 + S-Adenosyl-L-methionine <=> Cobalt-precorrin 5A + S-Adenosyl-L-homocysteine (R05810, EC 2.1.1.271). Catalysed by precorrin-4/cobalt-precorrin-4 C11-methyltransferase: cobM (HNO53_14280).
7) Cobalt-precorrin 5A <=> Cobalt-precorrin 5B. Cobalt-precorrin 5A + H2O <=> Cobalt-precorrin 5B + Acetaldehyde (R07772, EC 3.7.1.12). Catalysed by cobalt-precorrin 5A hydrolase: HNO53_14285.
8) Cobalt-precorrin 5B <=> Cobalt-precorrin 6. Reaction R07773. No gene is listed for this step.
9) Cobalt-precorrin 6 <=> Cobalt-dihydro-precorrin 6. Cobalt-precorrin 6 + NADH + H+ <=> Cobalt-dihydro-precorrin 6 + NAD+ (R05812, EC 1.3.1.106). Catalysed by precorrin-6A/cobalt-precorrin-6A reductase: HNO53_14295.
10) Cobalt-dihydro-precorrin 6 <=> Cobalt-precorrin 7. Cobalt-dihydro-precorrin 6 + S-Adenosyl-L-methionine <=> Cobalt-precorrin 7 + S-Adenosyl-L-homocysteine + CO2 (R07774, EC 2.1.1.196). Catalysed by precorrin-6B C5,15-methyltransferase / cobalt-precorrin-6B C5,C15-methyltransferase: cbiE (HNO53_14290).
11) Cobalt-precorrin 7 <=> Cobalt-precorrin 8. Cobalt-precorrin 7 + S-Adenosyl-L-methionine <=> Cobalt-precorrin 8 + S-Adenosyl-L-homocysteine (R07775, EC 2.1.1.289). Catalysed by precorrin-6B C5,15-methyltransferase / cobalt-precorrin-6B C5,C15-methyltransferase: cbiE.
12) Cobalt-precorrin 8 <=> Cobyrinate (R05814, EC 5.4.99.60). Catalysed by precorrin-8X/cobalt-precorrin-8 methylmutase: HNO53_14310.
13) Cobyrinate <=> Cob(II)yrinate a,c diamide. Cobyrinate + 2 L-Glutamine + 2 ATP + 2 H2O <=> Cob(II)yrinate a,c diamide + 2 L-Glutamate + 2 ADP + 2 Orthophosphate (R05815, EC 6.3.5.11). Catalysed by cobyrinic acid a,c-diamide synthase: HNO53_14330.

Tetrahydrofolate biosynthesis, GTP => THF (module M00126, partly present):
1) GTP <=> Formamidopyrimidine nucleoside triphosphate. GTP + H2O <=> Formamidopyrimidine nucleoside triphosphate (R00428, EC 3.5.4.16). Catalysed by GTP cyclohydrolase IA: folE (HNO53_13600); GTP cyclohydrolase IB: HNO53_03235.
2) Formamidopyrimidine nucleoside triphosphate <=> 2,5-Diaminopyrimidine nucleoside triphosphate. Formamidopyrimidine nucleoside triphosphate + H2O <=> 2,5-Diaminopyrimidine nucleoside triphosphate + Formate (R05046, EC 3.5.4.16). Catalysed by GTP cyclohydrolase IA: folE; GTP cyclohydrolase IB: HNO53_03235.
3) 2,5-Diaminopyrimidine nucleoside triphosphate <=> 2,5-Diamino-6-(5'-triphosphoryl-3',4'-trihydroxy-2'-oxopentyl)-amino-4-oxopyrimidine (R05048, EC 3.5.4.16). Catalysed by GTP cyclohydrolase IA: folE; GTP cyclohydrolase IB: HNO53_03235.
4) 2,5-Diamino-6-(5'-triphosphoryl-3',4'-trihydroxy-2'-oxopentyl)-amino-4-oxopyrimidine <=> 7,8-Dihydroneopterin 3'-triphosphate. 7,8-Dihydroneopterin 3'-triphosphate + H2O <=> 2,5-Diamino-6-(5'-triphosphoryl-3',4'-trihydroxy-2'-oxopentyl)-amino-4-oxopyrimidine (R04639, EC 3.5.4.16). Catalysed by GTP cyclohydrolase IA: folE; GTP cyclohydrolase IB: HNO53_03235.
5) 7,8-Dihydroneopterin 3'-triphosphate <=> Dihydroneopterin phosphate. Reaction R04638. No gene is listed for this step.
6) Dihydroneopterin phosphate <=> 7,8-Dihydroneopterin. Reaction R04621. No gene is listed for this step.
7) 7,8-Dihydroneopterin <=> 6-(Hydroxymethyl)-7,8-dihydropterin. 7,8-Dihydroneopterin <=> Glycolaldehyde + 6-(Hydroxymethyl)-7,8-dihydropterin (R03504, EC 4.1.2.25). Catalysed by 7,8-dihydroneopterin aldolase/epimerase/oxygenase: folB (HNO53_04865).
8) 6-(Hydroxymethyl)-7,8-dihydropterin <=> 6-Hydroxymethyl-7,8-dihydropterin diphosphate. ATP + 6-(Hydroxymethyl)-7,8-dihydropterin <=> AMP + 6-Hydroxymethyl-7,8-dihydropterin diphosphate (R03503, EC 2.7.6.3). Catalysed by 2-amino-4-hydroxy-6-hydroxymethyldihydropteridine diphosphokinase: folK (HNO53_04860), folK (HNO53_19910).
9) From the product of step 7: 6-(Hydroxymethyl)-7,8-dihydropterin <=> Dihydropteroate. 6-(Hydroxymethyl)-7,8-dihydropterin + 4-Aminobenzoate <=> Dihydropteroate + H2O (R03066, EC 2.5.1.15). Catalysed by dihydropteroate synthase: folP (HNO53_19995).
10) From the product of step 8: 6-Hydroxymethyl-7,8-dihydropterin diphosphate <=> Dihydropteroate. 6-Hydroxymethyl-7,8-dihydropterin diphosphate + 4-Aminobenzoate <=> Diphosphate + Dihydropteroate (R03067, EC 2.5.1.15). Catalysed by dihydropteroate synthase: folP.
11) Dihydropteroate <=> Dihydrofolate. ATP + Dihydropteroate + L-Glutamate <=> ADP + Orthophosphate + Dihydrofolate (R02237, EC 6.3.2.12, 6.3.2.17). Catalysed by dihydrofolate synthase / folylpolyglutamate synthase: folC (HNO53_13215).
12) Dihydrofolate <=> Tetrahydrofolate. Tetrahydrofolate + NAD+ <=> Dihydrofolate + NADH + H+ (R00936, EC 1.5.1.3). Catalysed by dihydrofolate reductase: HNO53_15545; dihydromonapterin reductase / dihydrofolate reductase: folM (HNO53_02510). Alternatively: Tetrahydrofolate + NADP+ <=> Dihydrofolate + NADPH + H+ (R00939, EC 1.5.1.3). Catalysed by dihydrofolate reductase: HNO53_15545; dihydromonapterin reductase / dihydrofolate reductase: folM.

Reductive pentose phosphate cycle (Calvin cycle) (module M00165, partly present):
1) CO2 + D-Ribulose 1,5-bisphosphate <=> 3-Phospho-D-glycerate. Reaction R00024. No gene is listed for this step.
2) 3-Phospho-D-glycerate <=> 3-Phospho-D-glyceroyl phosphate. Reaction R01512 (HNO53_01755), as in step 7 of module M00001.
